One subsystem of AGORA2 Streptococcus agalactiae GB00955, a genome-scale metabolic model of Streptococcus agalactiae GB00955, version 2.01: 29 reactions and 28 genes.

- chorismate + L-glutamine → 4-amino-4-deoxychorismate + L-glutamate in the cytosol. 4-amino-4-deoxychorismate synthase (EC 2.6.1.85), encoded by 1154960.3.2007_21.peg or 1154960.3.584_22.peg.
- 4-amino-4-deoxychorismate → 4-Aminobenzoate + H+ + Pyruvate in the cytosol. 4-aminobenzoate synthase (EC 4.1.3.38), encoded by 1154960.3.584_22.peg.
- 2-Amino-4-hydroxy-6-hydroxymethyl-7,8-dihydropteridine + 4-Aminobenzoate → Dihydropteroate + H2O in the cytosol. dihydropteroate synthase (EC 2.5.1.15), encoded by (SAG0369_RS112660 or folP [WP_000690157.1]) or WP_000772013.1.
- ATP + Dihydropteroate + L-glutamate → ADP + 7,8-Dihydrofolate + H+ + phosphate in the cytosol. dihydrofolate synthase (EC 6.3.2.12), encoded by 1154960.3.1675_11_19.peg.
- 7,8-Dihydrofolate + NADP+ ⇌ Folate + NADPH in the cytosol. dihydrofolate reductase (EC 1.5.1.3), encoded by SAG0369_RS119200 or WP_000358401.1 or QOR44_RS06445 [WP_000166043.1].
- 7,8-Dihydrofolate + H+ + NADPH ⇌ NADP+ + 5,6,7,8-Tetrahydrofolate in the cytosol. Dihydrofolate Reductase (EC 1.5.1.3), encoded by 1154960.3.337_12.peg.
- 5-formyltetrahydrofolate(2-) + L-glutamate ⇌ H+ + N-Formyl-L-glutamate + 5,6,7,8-Tetrahydrofolate in the cytosol. 5-Formyltetrahydrofolate:L-glutamate N-formiminotransferase, encoded by fmt [WP_000163893.1] or SAG0369_RS115390.
- ATP + L-glutamate + 5,6,7,8-Tetrahydrofolate → ADP + H+ + phosphate + Tetrahydrofolyl-[Glu](2) in the cytosol. TetrahydrofolateL-glutamate gamma-ligase (ADP-forming) (EC 6.3.2.17), encoded by 1154960.3.1675_11_19.peg.
- ATP + Formate + 5,6,7,8-Tetrahydrofolate → 10-Formyltetrahydrofolate + ADP + phosphate in the cytosol. Formate-Tetrahydrofolate Ligase (EC 6.3.2.17), encoded by WP_000845314.1 or SAG0369_RS112375.
- 10-Formyltetrahydrofolate + ATP + 4 L-glutamate → 10-formyltetrahydrofolate-[Glu](5) + ADP + 3 H2O + H+ + phosphate in the cytosol. Folylpolyglutamate Synthetase (10Fthf) (EC 6.3.2.17), encoded by (SAG0369_RS112670 or WP_000222113.1) and SAG0369_RS112670.
- H2O + 5,10-Methenyltetrahydrofolate ⇌ 10-Formyltetrahydrofolate + H+ in the cytosol. Methenyltetrahydrofolate Cyclohydrolase (EC 3.5.4.9), encoded by (SAG0369_RS112375 or WP_000845314.1) or (SAG0369_RS111160 and SAG0369_RS111160).
- 5-Formiminotetrahydrofolate + L-glutamate ⇌ N-Formimidoyl-L-glutamate + H+ + 5,6,7,8-Tetrahydrofolate in the cytosol. Glutamate formiminotransferase (EC 2.1.2.5) @ Glutamate formyltransferase, encoded by fmt [WP_000163893.1] or SAG0369_RS115390.
- Glycine + NAD+ + 5,6,7,8-Tetrahydrofolate → CO2 + 5,10-Methylenetetrahydrofolate + NADH + Ammonium in the cytosol. Glycine Cleavage System (EC 2.1.2.10), encoded by WP_000685109.1 or SAG0369_RS113910.
- 5-Methyltetrahydrofolate + NADP+ ⇌ 2 H+ + 5,10-Methylenetetrahydrofolate + NADPH in the cytosol. methylenetetrahydrofolate reductase NADPH2 (EC 1.5.1.20), encoded by SAG0369_RS118340.
- 5,10-Methylenetetrahydrofolate + NADP+ ⇌ 5,10-Methenyltetrahydrofolate + NADPH in the cytosol. Methylenetetrahydrofolate Dehydrogenase (NADP) (EC 1.5.1.5), encoded by SAG0369_RS111160 and SAG0369_RS111160.
- 5-formyltetrahydrofolate(2-) + H+ ⇌ H2O + 5,10-Methenyltetrahydrofolate in the cytosol. aminomethyltransferase, encoded by SAG0369_RS113910 or WP_000685109.1.
- N2-Formyl-N1-(5-phospho-D-ribosyl)glycinamide + 2 H+ + 5,6,7,8-Tetrahydrofolate ⇌ N1-(5-Phospho-D-ribosyl)glycinamide + H2O + 5,10-Methenyltetrahydrofolate in the cytosol. rxn03005, encoded by WP_000685109.1 or SAG0369_RS113910.
- 2-Amino-4-hydroxy-6-hydroxymethyl-7,8-dihydropteridine diphosphate + 4-Aminobenzoate → Dihydropteroate + Diphosphate in the cytosol. dihydropteroate synthase (EC 2.5.1.15), encoded by 1154960.3.1677.peg.
- 7,8-dihydroneopterin 3-triphosphate(4-) + 3 H2O → Dihydroneopterin + 2 H+ + 3 phosphate in the cytosol. alkaline phosphatase (Dihydroneopterin) (EC 3.1.3.1), encoded by QOR44_RS06790 [WP_000721261.1].
- Dihydroneopterin → 2-Amino-4-hydroxy-6-hydroxymethyl-7,8-dihydropteridine + glycolaldehyde in the cytosol. dihydroneopterin aldolase (EC 4.1.2.25), encoded by 1154960.3.1678_7.peg.
- 2-Amino-4-hydroxy-6-hydroxymethyl-7,8-dihydropteridine + ATP → 2-Amino-4-hydroxy-6-hydroxymethyl-7,8-dihydropteridine diphosphate + AMP + H+ in the cytosol. 2-amino-4-hydroxy-6-hydroxymethyldihydropteridine diphosphokinase (EC 2.7.6.3), encoded by 1154960.3.1679.peg.
- meso-2,6-Diaminoheptanedioate + H2O + NADP+ ⇌ H+ + L-2-Amino-6-oxopimelate + NADPH + Ammonium in the cytosol. Meso-diaminopimelate D-dehydrogenase (EC 1.4.1.16), encoded by WP_000200448.1.
- 7,8-dihydroneopterin 3-triphosphate(4-) + H2O → Dihydroneopterin monophosphate + H+ + Diphosphate in the cytosol. Dihydroneopterin triphosphate pyrophosphatase (EC 3.6.1.-), no gene assigned.
- Dihydroneopterin monophosphate + H2O → Dihydroneopterin + phosphate in the cytosol. Dihydroneopterin monophosphate dephosphorylase (EC 3.6.1.-), no gene assigned.
- 5-formyltetrahydrofolate(2-) + ATP → ADP + 5,10-Methenyltetrahydrofolate + phosphate in the cytosol. 5-Formethyltetrahydrofolate Cyclo-Ligase (EC 6.3.3.2), encoded by SAG0369_RS117685 or QOR44_RS02240 [WP_000412414.1].
- GTP + H2O → Formamidopyrimidine nucleoside triphosphate in the cytosol. GTP 7, 8-8, 9-Dihydrolase (EC 3.5.4.16), encoded by SAG0369_RS112665.
- Formamidopyrimidine nucleoside triphosphate + H2O → 2,5-Diaminopyrimidine nucleoside triphosphate + Formate + H+ in the cytosol. Formamidopyrimidine Nucleoside Triphosphate 7, 8-8, 9-Dihydrolase (EC 3.5.4.16), encoded by SAG0369_RS112665.
- 2,5-Diaminopyrimidine nucleoside triphosphate → 2,5-Diamino-6-(5-triphosphoryl-3,4-trihydroxy-2-oxopentyl)- amino-4-oxopyrimidine in the cytosol. GTP 7, 8-8, 9-Dihydrolase (EC 3.5.4.16), encoded by SAG0369_RS112665.
- 7,8-dihydroneopterin 3-triphosphate(4-) + H2O → 2,5-Diamino-6-(5-triphosphoryl-3,4-trihydroxy-2-oxopentyl)- amino-4-oxopyrimidine in the cytosol. 2-Amino-4-Hydroxy-6- (Erythro-1, 2, 3-Trihydroxypropyl) Dihydropteridine Triphosphate 7, 8-8, 9-Dihydrolase (EC 3.5.4.16), encoded by SAG0369_RS112665.

Genes: fmt, SAG0369_RS115390, 1154960.3.584_22.peg, 1154960.3.2007_21.peg, QOR44_RS06790, WP_000200448.1, SAG0369_RS119200, WP_000358401.1, QOR44_RS06445, 1154960.3.337_12.peg, 1154960.3.1675_11_19.peg, 1154960.3.1678_7.peg, SAG0369_RS112660, folP, WP_000772013.1, 1154960.3.1677.peg, SAG0369_RS113910, WP_000685109.1, SAG0369_RS112670, WP_000222113.1, SAG0369_RS117685, QOR44_RS02240, WP_000845314.1, SAG0369_RS112375, 1154960.3.1679.peg, SAG0369_RS118340, SAG0369_RS111160, SAG0369_RS112665

Subsystem: Folate metabolism